Exchange and demand reactions in Merdimonas faecis
Subsystem of 1653435.0 (lanl/friendlyNets), a genome-scale metabolic model of Merdimonas faecis. It holds 111 reactions.

Boundary reactions, extracellular space, both ways: Ornithine; L-methionine R-oxide; Pb; H+; ARSENOBETAINE; L-alanylglycine; ala-L-Thr-L; PPi; ala-L-glu-L; Salicin; L-Proline; Na+; Cd2+; GLUM; D-Fructose; Cu2+; L-Leucine; D-Mannitol; Cys-Gly; Ni2+; hexanesulfonate; Maltose; K+; Gly-Met; Phosphate; L-Methionine; L-Histidine; ala-L-asp-L; Sucrose; L-Isoleucine; ethanesulfonate; Dulcose; Taurine; Gly-Phe; Spermidine; D-Methionine; L-Aspartate; N-Acetyl-D-glucosamine; L-Alanine; Gly-Cys; L-Lysine; Ursin; Putrescine; XAN; Gly-Gln; Allantoin; Riboflavin; Amylotriose; Sorbitol; D-Alanine; Cytosine; Glycine; D-Mannose; Thiamin; Fe2+; Thyminose; L-Lactate; Isethionate; butanesulfonate; Formate; Gly-Tyr; Co2+; BET; L-Methionine S-oxide; Hg2+; Ala-Leu; L-Cysteate; gly-asp-L; D-Glucose; MOPS; TRHL; L-Glutamate; D-Ribose; Sulfoacetate; gly-pro-L; Mg; Maltohexaose; Gly-Leu; BIOT; gly-glu-L; L-Valine; methanesulfonate; Ala-Gln; Uracil; met-L-ala-L; gly-asn-L; Ala-His; Cl-; H2O; fe3; O2; CO2.

Boundary reactions, cytosol, leaves the system: Biomass; glycogen(n-1); S-Adenosyl-4-methylthio-2-oxobutanoate.

Boundary reactions, extracellular space, enters the system: NADP; Mn2+; Deoxyadenosine; Folate; Nicotinamide ribonucleotide; dATP; L-Tryptophan; GSH; TTP; Zn2+; Ca2+; CoA; 8-Amino-7-oxononanoate; Heme; 1,2-Diacyl-sn-glycerol dioctadecanoyl.

Boundary reactions, extracellular space, leaves the system: 7-8-Diaminononanoate.